AGORA2 Streptococcus agalactiae 2603V R: genome-scale metabolic model of Streptococcus agalactiae 2603V R (version 2.01)
AGORA2 reconstructs the metabolism of human-associated microbes: drafts from KBase/ModelSEED refined with the DEMETER pipeline (Heinken et al. 2023, PMID 36658342).

The model has 2172 reactions, 1944 metabolites and 865 genes. Metabolites by compartment: cytosol 1484, extracellular space 460.

Subsystems (reactions, genes):
- Exchange/demand reaction: 474, 143
- Transport, extracellular: 465, 128
- Drug metabolism: 171, 2
- Glycerophospholipid metabolism: 128, 36
- Fatty acid synthesis: 120, 8
- Nucleotide interconversion: 72, 50
- Cell wall biosynthesis: 62, 30
- Glycolysis/gluconeogenesis: 35, 44
- Folate metabolism: 28, 27
- Methionine and cysteine metabolism: 24, 23
- Xenobiotics metabolism: 24, 16
- Pyruvate metabolism: 23, 37
- Pyrimidine synthesis: 22, 26
- Ubiquinone and other terpenoid-quinone biosynthesis: 20, 2
- Pentose phosphate pathway: 19, 33
- Aminosugar metabolism: 19, 25
- Arginine and proline metabolism: 18, 24
- Pentose and glucuronate interconversions: 18, 23
- Peptide metabolism: 18, 2
- Starch and sucrose metabolism: 18, 11
- Fructose and mannose metabolism: 17, 28
- Glycine, serine, alanine, and threonine metabolism: 17, 19
- Purine catabolism: 14, 18
- Flavonoid, isoflavonoid, and polyphenol metabolism: 14, 8
- NAD metabolism: 14, 17
- Histidine metabolism: 13, 5
- Valine, leucine, and isoleucine metabolism: 12, 6
- Vitamin B2 metabolism: 12, 14
- Reactions with no subsystem: 12, 13
- Fatty acid oxidation: 11, 8
- Purine synthesis: 11, 11
- Phenylalanine metabolism: 11, 15
- Pyrimidine catabolism: 11, 13
- CoA synthesis: 10, 10
- Vitamin B12 metabolism: 10, 0
- Thiamine metabolism: 10, 16
- Propanoate metabolism: 9, 14
- Alanine and aspartate metabolism: 8, 8
- Galactose metabolism: 8, 9
- Miscellaneous: 8, 10
- Inositol phosphate metabolism: 7, 6
- Beta-alanine metabolism: 7, 10
- Terpenoid backbone biosynthesis: 7, 4
- Heme synthesis: 7, 1
- Squalene and cholesterol synthesis: 7, 13
- Vitamin B6 metabolism: 6, 7
- Tryptophan metabolism: 6, 5
- Glutamate metabolism: 6, 6
- Lysine metabolism: 5, 4
- Butanoate metabolism: 5, 10
- Cholesterol metabolism: 5, 4
- Urea cycle: 5, 4
- Nucleotide salvage pathway: 4, 7
- Glutathione metabolism: 4, 6
- Nucleotide sugar metabolism: 4, 8
- Bile acid metabolism: 4, 5
- Tetrahydrobiopterin metabolism: 4, 4
- Glyoxylate and dicarboxylate metabolism: 4, 3
- O-glycan degradation: 4, 1
- Sulfur metabolism: 3, 7
- Geraniol degradation: 3, 5
- Vitamin A metabolism: 3, 5
- Fatty acid biosynthesis: 3, 1
- Benzoate degradation: 2, 3
- Zeatin biosynthesis: 2, 2
- Tyrosine metabolism: 2, 6
- Toluene degradation: 2, 2
- Plant polysaccharide degradation: 2, 3
- Steroid metabolism: 2, 2
- N-glycan degradation: 2, 1
- Ascorbate and aldarate metabolism: 2, 4
- Biotin metabolism: 2, 5
- Atrazine degradation: 2, 4
- C5-branched dibasic acid metabolism: 2, 3
- tRNA Charging: 2, 2
- Lipopolysaccharide biosynthesis: 2, 4
- Histone phosphorylation: 2, 4
- Limonene and pinene degradation: 2, 2
- Unassigned: 2, 7
- ROS detoxification: 2, 4
- Others: 2, 4
- Carbon fixation pathways in prokaryotes: 1, 1
- Heparan sulfate degradation: 1, 1
- Sphingolipid metabolism: 1, 1
- Biosynthesis of siderophore group nonribosomal peptides: 1, 1
- Primary amine metabolism: 1, 2
- Citric acid cycle: 1, 2
- Cyanoamino acid metabolism: 1, 2
- Oxidative phosphorylation: 1, 2
- Lipoate metabolism: 1, 4
- Selenoamino acid metabolism: 1, 1
- Taurine and hypotaurine metabolism: 1, 2
- CoA catabolism: 1, 2
- Bile acid synthesis: 1, 4